Arginine and proline metabolism in Alistipes sp AL 1
Subsystem of AGORA2 Alistipes sp AL 1, a genome-scale metabolic model of Alistipes sp AL 1, version 2.01. It holds 11 reactions and 11 genes.

reaction | equation | compartment | EC | gene rule | PMID
5DOAN: 5-deoxyadenosine nuclosidase | 5-Deoxyadenosine + H2O => 5-deoxyribose + Adenine | cytosol | - | - | -
ACGK: acetylglutamate kinase | N-acetyl-L-glutamate(2-) + ATP => N-acetyl-L-gamma-glutamyl phosphate(3-) + ADP | cytosol | 2.7.2.8 | TA91_RS04370 | -
ACOCT: N-acetylornithine carbamoyltransferase | N(2)-acetyl-L-ornithine + Carbamoyl phosphate => N-Acetyl-L-citrulline + phosphate | cytosol | 2.1.3.9 | TA91_RS04375 | -
ACOTA: acetylornithine transaminase | N(2)-acetyl-L-ornithine + 2-Oxoglutarate <=> 2-acetamido-5-oxopentanoate + L-glutamate | cytosol | 2.6.1.11 | TA91_RS04380 | -
GLU5K: glutamate 5-kinase | ATP + L-glutamate => ADP + L-Glutamate 5-phosphate | cytosol | 2.7.2.11 | TA91_RS06010 | -
G5SDr: Glutamate-5-semialdehyde dehydrogenase, reversible | L-Glutamate 5-phosphate + H+ + NADPH <=> L-Glutamate 5-semialdehyde + NADP+ + phosphate | cytosol | 1.2.1.41 | TA91_RS06005 | -
ARGDC: arginine decarboxylase | L-arginine + H+ => agmatinium(2+) + CO2 | cytosol | 4.1.1.19 | TA91_RS00830 | -
AGMT: agmatinase | agmatinium(2+) + H2O => Putrescine + Urea | cytosol | 3.5.3.11 | TA91_RS14365 | -
EHGLAT: L-Erythro-4-Hydroxyglutamate:2-Oxoglutarate Aminotransferase | 2-Oxoglutarate + erythro-4-hydroxy-L-glutamate(1-) => 4-hydroxy-2-oxoglutarate(2-) + L-glutamate | cytosol | 2.6.1.1 | TA91_RS10270 or TA91_RS07350 or TA91_RS14215 | -
P5CRyr: L-ProlineNADP+ 5-oxidoreductase | NADP+ + L-proline <=> 1-Pyrroline-5-carboxylate + 2 H+ + NADPH | cytosol | 1.5.1.2 | TA91_RS11375 | -
PRO1x: L-ProlineNAD+ 5-Oxidoreductase | NAD+ + L-proline => 1-Pyrroline-5-carboxylate + 2 H+ + NADH | cytosol | 1.5.1.2, 1.5.99.8 | TA91_RS11375 | -

Genes: TA91_RS04370, TA91_RS04375, TA91_RS04380, TA91_RS14365, TA91_RS00830, TA91_RS10270, TA91_RS07350, TA91_RS14215, TA91_RS06005, TA91_RS06010, TA91_RS11375